# Biosynthesis of various siderophores - Glaesserella parasuis KL0318
KEGG pathway hpak00975
Organism: Glaesserella parasuis KL0318 (Prokaryotes > Bacteria > other Gammaproteobacteria > Glaesserella)
Genes are placed on KEGG's reference pathway by orthology. The organism may not use every step.
Class: Metabolism > Biosynthesis of other secondary metabolites

[Reactions]
- Links L-Aspartate 4-semialdehyde and L-2,4-Diaminobutanoate. L-Glutamate + L-Aspartate 4-semialdehyde <=> 2-Oxoglutarate + L-2,4-Diaminobutanoate (R06977, EC 2.6.1.76). Catalysed by diaminobutyrate-2-oxoglutarate transaminase: JT17_08695.
- Links L-2,4-Diaminobutanoate and 1,3-Diaminopropane. L-2,4-Diaminobutanoate <=> 1,3-Diaminopropane + CO2 (R07650, EC 4.1.1.86). Catalysed by L-2,4-diaminobutyrate decarboxylase: JT17_08690.
